One subsystem of 887712.6 (emmamglass/PATHGENN), a genome-scale metabolic model of Chlamydia trachomatis L2c: 6 reactions and 1 gene.
The model file names no subsystems; reactions are grouped by the subsystem or pathway that their identifiers have in BiGG, VMH, KEGG or MetaCyc, so a group may be only a fragment of its pathway.
Identifiers like cpau:EHF44_27625 are KEGG genes, often of other species, which seem to stand in for this genome's matching genes.

- 3-Oxopalmitoyl-CoA + NADH + H+ ⇌ (S)-3-Hydroxyhexadecanoyl-CoA + NAD in the cytosol. 3-Hydroxyacyl-Coa Dehydrogenase (C16:0) (EC 1.1.1.211, 1.1.1.35), encoded by cpau:EHF44_27625.
- 3-Oxooctanoyl-CoA + NADH + H+ ⇌ (S)-Hydroxyoctanoyl-CoA + NAD in the cytosol. 3-Hydroxyacyl-Coa Dehydrogenase (C8:0) (EC 1.1.1.211, 1.1.1.35), encoded by cpau:EHF44_27625.
- 3-Oxodecanoyl-CoA + NADH + H+ ⇌ (S)-Hydroxydecanoyl-CoA + NAD in the cytosol. 3-Hydroxyacyl-Coa Dehydrogenase (C10:0) (EC 1.1.1.211, 1.1.1.35), encoded by cpau:EHF44_27625.
- 3-Oxododecanoyl-CoA + NADH + H+ ⇌ (S)-3-Hydroxydodecanoyl-CoA + NAD in the cytosol. 3-Hydroxyacyl-Coa Dehydrogenase (C12:0) (EC 1.1.1.211, 1.1.1.35), encoded by cpau:EHF44_27625.
- 3-Oxohexanoyl-CoA + NADH + H+ ⇌ (S)-Hydroxyhexanoyl-CoA + NAD in the cytosol. 3-Hydroxyacyl-Coa Dehydrogenase (C6:0) (EC 1.1.1.211, 1.1.1.35), encoded by cpau:EHF44_27625.
- 3-Oxotetradecanoyl-CoA + NADH + H+ ⇌ (S)-3-Hydroxytetradecanoyl-CoA + NAD in the cytosol. 3-Hydroxyacyl-Coa Dehydrogenase (C14:0) (EC 1.1.1.211, 1.1.1.35), encoded by cpau:EHF44_27625.

Subsystem: Fatty acid elongation